Pyrimidine metabolism - Bacillus thuringiensis serovar thuringiensis IS5056
KEGG pathway btht00240
Organism: Bacillus thuringiensis serovar thuringiensis IS5056 (Prokaryotes > Bacteria > Bacilli > Bacillus)
Genes are placed on KEGG's reference pathway by orthology. The organism may not use every step.
Only part of this genome's gene assignments is listed here.
Class: Metabolism > Nucleotide metabolism

## Reactions
  N-Carbamoyl-L-aspartate <=> (S)-Dihydroorotate. (S)-Dihydroorotate + H2O <=> N-Carbamoyl-L-aspartate (R01993, EC 3.5.2.3). Catalysed by dihydroorotase: H175_ch4955.
  (S)-Dihydroorotate <=> Orotate. (S)-Dihydroorotate + NAD+ <=> Orotate + H+ + NADH (R01869, EC 1.3.1.14). Catalysed by dihydroorotate dehydrogenase (NAD+) catalytic subunit: H175_ch3947.
  UDP => dUDP. dUDP + Thioredoxin disulfide + H2O <=> Thioredoxin + UDP (R02018, EC 1.17.4.1). Catalysed by ribonucleoside-diphosphate reductase alpha chain: H175_ch1299; ribonucleoside-diphosphate reductase beta chain: H175_ch1300.
  dTMP => dTDP. ATP + dTMP <=> ADP + dTDP (R02094, EC 2.7.4.9). Catalysed by dTMP kinase: H175_ch0025.
  UMP <=> UDP. ATP + UMP <=> ADP + UDP (R00158, EC 2.7.4.22). Catalysed by uridylate kinase: H175_ch1695.
  Uracil => UMP. UMP + Diphosphate <=> Uracil + 5-Phospho-alpha-D-ribose 1-diphosphate (R00966, EC 2.4.2.9). Catalysed by pyrimidine operon attenuation protein / uracil phosphoribosyltransferase: H175_ch3954.
  UMP => Uridine. UMP + H2O <=> Uridine + Orthophosphate (R00963, EC 3.1.3.5). Catalysed by 5'-nucleotidase / UDP-sugar diphosphatase: H175_ch3134.
  Uridine => UMP. ATP + Uridine <=> ADP + UMP (R00964, EC 2.7.1.48). Catalysed by uridine kinase: H175_ch3044.
  Uridine => UMP. UTP + Uridine <=> UDP + UMP (R00967). Catalysed by uridine kinase: H175_ch3044.
  Uridine => UMP. GTP + Uridine <=> GDP + UMP (R00968, EC 2.7.1.48). Catalysed by uridine kinase: H175_ch3044.
  Uridine => UMP. ITP + Uridine <=> IDP + UMP (R00970). Catalysed by uridine kinase: H175_ch3044.
  Uridine => UMP. dGTP + Uridine <=> dGDP + UMP (R01880). Catalysed by uridine kinase: H175_ch3044.
  Uridine => UMP. dTTP + Uridine <=> dTDP + UMP (R02097). Catalysed by uridine kinase: H175_ch3044.
  Uridine => UMP. dCTP + Uridine <=> dCDP + UMP (R02327). Catalysed by uridine kinase: H175_ch3044.
  Uridine => UMP. dUTP + Uridine <=> dUDP + UMP (R02332). Catalysed by uridine kinase: H175_ch3044.
  dUMP => dUDP. ATP + dUMP <=> ADP + dUDP (R02098, EC 2.7.4.9). Catalysed by dTMP kinase: H175_ch0025.
  dUMP => Deoxyuridine. dUMP + H2O <=> Deoxyuridine + Orthophosphate (R02102, EC 3.1.3.5). Catalysed by 5'-nucleotidase / UDP-sugar diphosphatase: H175_ch3134.
  dTMP => Thymidine. dTMP + H2O <=> Thymidine + Orthophosphate (R01569, EC 3.1.3.5). Catalysed by 5'-nucleotidase / UDP-sugar diphosphatase: H175_ch3134.
  dTTP => dTMP. dTTP + H2O <=> dTMP + Diphosphate (R11323, EC 3.6.1.-). Catalysed by nucleoside triphosphate pyrophosphatase: H175_ch4538.
  UTP => UMP. UTP + H2O <=> UMP + Diphosphate (R00662, EC 3.6.1.-). Catalysed by nucleoside triphosphate pyrophosphatase: H175_ch4538.
  CTP => CMP. CTP + H2O <=> CMP + Diphosphate (R00515, EC 3.6.1.-). Catalysed by nucleoside triphosphate pyrophosphatase: H175_ch4538.
  Cytidine => CMP. ATP + Cytidine <=> ADP + CMP (R00513, EC 2.7.1.48). Catalysed by uridine kinase: H175_ch3044.
  CMP => Cytidine. CMP + H2O <=> Cytidine + Orthophosphate (R00511, EC 3.1.3.5). Catalysed by 5'-nucleotidase / UDP-sugar diphosphatase: H175_ch3134.
  Cytidine => CMP. UTP + Cytidine <=> UDP + CMP (R00516). Catalysed by uridine kinase: H175_ch3044.
  CDP => dCDP. dCDP + Thioredoxin disulfide + H2O <=> Thioredoxin + CDP (R02024, EC 1.17.4.1). Catalysed by ribonucleoside-diphosphate reductase alpha chain: H175_ch1299; ribonucleoside-diphosphate reductase beta chain: H175_ch1300.
  dCMP => dUMP. dCMP + H2O <=> dUMP + Ammonia (R01663, EC 3.5.4.12). Catalysed by dCMP deaminase: H175_ch4413.
  dCMP => Deoxycytidine. dCMP + H2O <=> Deoxycytidine + Orthophosphate (R01664, EC 3.1.3.5). Catalysed by 5'-nucleotidase / UDP-sugar diphosphatase: H175_ch3134.
  Deoxycytidine => dCMP. ATP + Deoxycytidine <=> ADP + dCMP (R01666, EC 2.7.1.74). Catalysed by deoxyadenosine/deoxycytidine kinase: H175_ch0014.
  Cytidine => CMP. GTP + Cytidine <=> GDP + CMP (R00517, EC 2.7.1.48). Catalysed by uridine kinase: H175_ch3044.
  Cytidine => CMP. dATP + Cytidine <=> dADP + CMP (R01548). Catalysed by uridine kinase: H175_ch3044.
  Cytidine => CMP. dGTP + Cytidine <=> dGDP + CMP (R02091). Catalysed by uridine kinase: H175_ch3044.
  Cytidine => CMP. dCTP + Cytidine <=> dCDP + CMP (R02371). Catalysed by uridine kinase: H175_ch3044.
  Cytidine => CMP. dUTP + Cytidine <=> dUDP + CMP (R02372). Catalysed by uridine kinase: H175_ch3044.
  2',3'-Cyclic UMP => 3'-UMP. 2',3'-Cyclic UMP + H2O <=> 3'-UMP (R03538, EC 3.1.4.16). Catalysed by 2',3'-cyclic-nucleotide 2'-phosphodiesterase: H175_ch3780.
  2',3'-Cyclic CMP => 3'-CMP. 2',3'-Cyclic CMP + H2O <=> 3'-CMP (R03929, EC 3.1.4.16). Catalysed by 2',3'-cyclic-nucleotide 2'-phosphodiesterase: H175_ch3780.
